One subsystem of AGORA 1.03 Citrobacter youngae ATCC 29220, a genome-scale metabolic model of Citrobacter youngae ATCC 29220: 19 reactions and 12 genes.

reaction | equation | compartment | EC | gene rule | PMID
8-amino-7-oxononanoate synthase | L-alanine + H+ + Pimeloyl-CoA ⇌ 8-Amino-7-oxononanoate + CO2 + CoA | cytosol | 2.3.1.47 | 500640.5.peg.3281 or 500640.5.peg.3512 | -
adenosylmethionine-8-amino-7-oxononanoate transaminase | 8-Amino-7-oxononanoate + S-Adenosyl-L-methionine ⇌ S-Adenosyl-4-methylthio-2-oxobutanoate + 7,8-Diaminononanoate | cytosol | 2.6.1.62 | 500640.5.peg.3279 | -
dethiobiotin synthase | ATP + CO2 + 7,8-Diaminononanoate → ADP + Dethiobiotin + 3 H+ + phosphate | cytosol | 6.3.3.3 | 500640.5.peg.1514 or 500640.5.peg.3283 | -
Biotin synthase | S-Adenosyl-L-methionine + Dethiobiotin + Sulfur → Biotin + 5-Deoxyadenosine + H+ + L-methionine | cytosol | 2.8.1.6 | 500640.5.peg.3280 | -
8-amino-7-oxononanoate synthase (pimeloyl-ACP) | L-alanine + H+ + Pimeloyl-ACP ⇌ 8-Amino-7-oxononanoate + acyl carrier protein + CO2 | cytosol | 2.3.1.47 | 500640.5.peg.3281 or 500640.5.peg.3512 | -
biotin-[acetyl-CoA-carboxylase] ligase, irreversible | Biotinyl-5-AMP + Diphosphate → ATP + Biotin + H+ | cytosol | - | 500640.5.peg.3516 | -
Biotin sulfoxide reductase | d-biotin d-sulfoxide + H+ + NADH → Biotin + H2O + NAD+ | cytosol | - | 500640.5.peg.248 | -
Biotin sulfoxide reductase | d-biotin d-sulfoxide + H+ + NADPH → Biotin + H2O + NADP+ | cytosol | 1.-.-.- | 500640.5.peg.248 | -
biotin-carboxyl-carrier-protein:carbon-dioxide ligase (ADP-forming) | Holocarboxylase (biotin covalent bound to Lys residue of apoC) + ATP + Bicarbonate → ADP + Carboxybiotin-carboxyl-carrier protein + H+ + phosphate | cytosol | - | 500640.5.peg.3516 and 500640.5.peg.3929 and 500640.5.peg.3930 | -
Malonyl-CoA methyltransferase BioC | S-Adenosyl-L-methionine + Malonyl-CoA → S-Adenosyl-L-homocysteine + Malonyl-CoA methyl ester | cytosol | - | - | -
Malonyl-CoA condensation catalyzed by FabH | H+ + Malonyl-[acyl-carrier protein] + Malonyl-CoA methyl ester → 3-ketoglutaryl-ACP methyl ester + CO2 + CoA | cytosol | - | 500640.5.peg.3282 | -
3-ketoacyl-ACP-reductase (FabG) | 3-ketoglutaryl-ACP methyl ester + H+ + NADPH → 3-hydroxyglutaryl-ACP methyl ester + NADP+ | cytosol | - | 500640.5.peg.3282 | -
3-hydroxyacyl-ACP-dehydratase (FabZ) | 3-hydroxyglutaryl-ACP methyl ester → Enoylglutaryl-ACP methyl ester + H2O | cytosol | - | 500640.5.peg.3282 | -
Enoyl-ACP-reductase (FabI) | Enoylglutaryl-ACP methyl ester + H+ + NADPH → Glutaryl-ACP methyl ester + NADP+ | cytosol | - | 500640.5.peg.3282 | -
Glutaryl-ACP condensation catalyzed by FabB or FabF | Glutaryl-ACP methyl ester + H+ + Malonyl-[acyl-carrier protein] → 3-ketopimeloyl-ACP methyl ester + acyl carrier protein + CO2 | cytosol | - | 500640.5.peg.3282 | -
3-ketoacyl-ACP-reductase (FabG) | 3-ketopimeloyl-ACP methyl ester + H+ + NADPH → 3-hydroxypimeloyl-ACP methyl ester + NADP+ | cytosol | - | 500640.5.peg.3282 | -
3-hydroxyacyl-ACP-dehydratase (FabZ) | 3-hydroxypimeloyl-ACP methyl ester → Enoylpimeloyl-ACP methyl ester + H2O | cytosol | - | 500640.5.peg.3282 | -
Enoyl-ACP-reductase (FabI) | Enoylpimeloyl-ACP methyl ester + H+ + NADPH → NADP+ + Pimeloyl-ACP methyl ester | cytosol | - | 500640.5.peg.3282 | -
Cleavage of ester from pimeloyl-ACP methyl ester (BioH) | H2O + Pimeloyl-ACP methyl ester → H+ + methanol + Pimeloyl-ACP | cytosol | - | 500640.5.peg.363 | -

Subsystem: Biotin metabolism